40518.13 (emmamglass/ProbioticsAndWomensHealth): Exchange and demand reactions
Organism: Ruminococcus bromii
50 reactions.

Boundary reactions, extracellular, both ways: Mn2+; Folate; Thiamin; Na+; Cl-; Nitrite; H2O; Ca2+; L-Glutamate; L-Valine; Nitrate; L-Tryptophan; Cytidine; Trithionate; Inosine; L-Methionine; Riboflavin; K+; L-Leucine; Mg; PAN; L-Phenylalanine; L-Tyrosine; L-Cysteine; Co2+; Phosphate; L-Proline; Deoxycytidine; BIOT; Fe2+; H2CO3; L-Histidine; Pyridoxol; Thyminose; Nicotinamide; H+; Menaquinol 8; D-mannose-6-phosphate; L-Alanine; L-Arginine; L-Asparagine; L-Aspartate; L-Glutamine; Glycine; L-Isoleucine; L-Lysine; L-Serine; L-Threonine; D-Glucose.
Boundary reactions, cytosol, leaves the system: Biomass.